Ubiquinone and other terpenoid-quinone biosynthesis in Acinetobacter pittii CIP 70 29
Subsystem of AGORA2 Acinetobacter pittii CIP 70 29, a genome-scale metabolic model of Acinetobacter pittii CIP 70 29, version 2.01. It holds 22 reactions and 11 genes.

- 2-Octaprenyl-3-methyl-6-methoxy-1,4-benzoquinone + Nicotinamide adenine dinucleotide phosphate - reduced + O2 => Water + Nicotinamide adenine dinucleotide phosphate + 2-Octaprenyl-3-methyl-5-hydroxy-6-methoxy-1,4-benzoquinone in the cytosol. oxidoreductase (EC 1.14.13.-), encoded by 1217672.3.2638_16.peg.
- S-Adenosyl-L-methionine + 2-Octaprenyl-3-methyl-5-hydroxy-6-methoxy-1,4-benzoquinone <=> S-Adenosyl-L-homocysteine + Ubiquinone-8 in the cytosol. 3-demethylubiquinone-9 3-o-methyltransferase (EC 2.1.1.64), encoded by 1217672.3.1860_11.peg or 1217672.3.1860_11.peg.
- 2-Demethylmenaquinone 8 + S-Adenosyl-L-methionine <=> S-Adenosyl-L-homocysteine + proton + Menaquinone 8 in the cytosol. S-adenosylmethione:2-demthylmenaquinone methyltransferase (menaquinone 8), encoded by 1217672.3.1557_13.peg.
- chorismate => 4-hydroxybenzoate + Pyruvate in the cytosol. Chorismate pyruvate lyase (EC 4.1.3.40), encoded by 1217672.3.2428_1.peg.
- 4-hydroxybenzoate + all-trans-Octaprenyl diphosphate => 3-Octaprenyl-4-hydroxybenzoate + Diphosphate in the cytosol. Hydroxybenzoate octaprenyltransferase (EC 2.5.1.39), encoded by 1217672.3.2429_4.peg.
- 3-Octaprenyl-4-hydroxybenzoate + proton => 2-Octaprenylphenol + Carbon dioxide in the cytosol. Octaprenyl-hydroxybenzoate decarboxylase (EC 4.1.1.-), encoded by 1217672.3.1554_7.peg.
- 2-Octaprenylphenol + proton + Nicotinamide adenine dinucleotide phosphate - reduced + O2 => 2-Octaprenyl-6-hydroxyphenol + Water + Nicotinamide adenine dinucleotide phosphate in the cytosol. R04987 (EC 1.14.13.-), encoded by 1217672.3.3469.peg.
- 2-Octaprenyl-6-hydroxyphenol + S-Adenosyl-L-methionine => 2-Octaprenyl-6-methoxyphenol + S-Adenosyl-L-homocysteine + proton in the cytosol. 2-octaprenyl-6-hydroxyphenol methylase (EC 2.1.1.222, 2.1.1.64), encoded by 1217672.3.1860_11.peg or 1217672.3.1860_11.peg.
- 2-Octaprenyl-6-methoxyphenol + O2 => 2-Octaprenyl-6-methoxy-1,4-benzoquinone + Water in the cytosol. 2-octaprenyl-6-methoxyphenol hydroxylase (EC 1.14.13.-), encoded by 1217672.3.3468.peg.
- 2-Octaprenyl-6-methoxyphenol + 2 ATP + 3 Water + Nicotinamide adenine dinucleotide => 2-Octaprenyl-6-methoxy-1,4-benzoquinol + 2 ADP + 3 proton + Nicotinamide adenine dinucleotide - reduced + 2 hydrogenphosphate in the cytosol. 2-octaprenyl-6-methoxyphenol hydroxylase (anaerobic) (EC 1.14.13.-), no gene assigned.
- 2-Octaprenyl-6-methoxy-1,4-benzoquinol + S-Adenosyl-L-methionine => 2-Octaprenyl-3-methyl-6-methoxy- 1,4-benzoquinol + S-Adenosyl-L-homocysteine + proton in the cytosol. 2-Octaprenyl-6-methoxy-benzoquinol methylase (EC 2.1.1.201), no gene assigned.
- 2-Octaprenyl-3-methyl-6-methoxy- 1,4-benzoquinol + 2 ATP + 3 Water + Nicotinamide adenine dinucleotide => 2-Octaprenyl-3-methyl-5-hydroxy-6-methoxy-1,4-benzoquinol + 2 ADP + 3 proton + Nicotinamide adenine dinucleotide - reduced + 2 hydrogenphosphate in the cytosol. 2-Octaprenyl-3-methyl-6-methoxy-1,4-benzoquinol hydroxylase (anaerobic) (EC 1.14.13.-), no gene assigned.
- 2-Octaprenyl-3-methyl-5-hydroxy-6-methoxy-1,4-benzoquinol + S-Adenosyl-L-methionine => S-Adenosyl-L-homocysteine + proton + Ubiquinol-8 in the cytosol. 3-Dimethylubiquinonol 3-methyltransferase (EC 2.1.1.64), no gene assigned.
- 2-Octaprenylphenol + 2 ATP + 3 Water + Nicotinamide adenine dinucleotide => 2-Octaprenyl-6-hydroxyphenol + 2 ADP + 3 proton + Nicotinamide adenine dinucleotide - reduced + 2 hydrogenphosphate in the cytosol. 2-Octaprenylphenol hydroxylase (anaerobic), no gene assigned.
- 2-Oxoglutarate + proton + Isochorismate <=> 2-Succinyl-6-hydroxy-2,4-cyclohexadiene-1-carboxylate + Carbon dioxide + Pyruvate in the cytosol. 2 succinyl 6 hydroxy 2 4 cyclohexadiene 1 carboxylate synthase (EC 4.2.99.20, 2.2.1.9), no gene assigned.
- 2-Succinyl-6-hydroxy-2,4-cyclohexadiene-1-carboxylate => Water + o-Succinylbenzoate in the cytosol. O-succinylbenzoate-CoA synthase (EC 4.2.1.-), no gene assigned.
- ATP + Coenzyme A + o-Succinylbenzoate => AMP + Diphosphate + O-Succinylbenzoyl-CoA in the cytosol. o-succinylbenzoate-CoA ligase (EC 6.2.1.26), no gene assigned.
- proton + O-Succinylbenzoyl-CoA => 1,4-Dihydroxy-2-naphthoyl-CoA + Water in the cytosol. 1,4-dihydroxy-2-naphthoyl-CoA synthase, encoded by WP_002114272.1 or F928_RS14810.
- O-Succinylbenzoyl-CoA => Coenzyme A + 1,4-Dihydroxy-2-naphthoate in the cytosol. naphthoate synthase (EC 4.1.3.36), encoded by WP_002114272.1 or F928_RS14810.
- 1,4-Dihydroxy-2-naphthoate + proton + all-trans-Octaprenyl diphosphate => 2-Demethylmenaquinol 8 + Carbon dioxide + Diphosphate in the cytosol. 1,4-dihydroxy-2-naphthoate octaprenyltransferase (EC 2.5.1.74), no gene assigned.
- 2-Demethylmenaquinol 8 + S-Adenosyl-L-methionine => S-Adenosyl-L-homocysteine + proton + Menaquinol 8 in the cytosol. S-adenosylmethione:2-demthylmenaquinole methyltransferase (menaquinone 8) (EC 2.1.1.163), no gene assigned.
- chorismate <=> Isochorismate in the cytosol. isochorismate synthase (EC 5.4.99.6), encoded by F928_RS07005.

Genes: 1217672.3.2638_16.peg, 1217672.3.3468.peg, 1217672.3.1557_13.peg, 1217672.3.2428_1.peg, WP_002114272.1, F928_RS14810, 1217672.3.1860_11.peg, 1217672.3.2429_4.peg, F928_RS07005, 1217672.3.3469.peg, 1217672.3.1554_7.peg